De Novo Triacylglycerol Biosynthesis TG(i-22:0/19:0/19:0) (SMP0165174)

Organism: Bos taurus
Category: Metabolite Pathway / Metabolic
Propagated by homology from SMP0041819

Reactions among these elements:
1. Dihydroxyacetone phosphate + NADH => Glycerol 3-phosphate + NAD; catalysed by Glycerol-3-phosphate dehydrogenase [NAD(+)], cytoplasmic (GPD1)
2. Isodocosanoyl-CoA + Glycerol 3-phosphate => Coenzyme A + LysoPA(i-22:0/0:0); catalysed by Glycerol-3-phosphate acyltransferase (GNPAT)
3. LysoPA(i-22:0/0:0) + Nonadecanoyl-CoA => Coenzyme A + PA(i-22:0/19:0); catalysed by 1-Acyl-sn-glycerol-3-phosphate acyltransferase
4. PA(i-22:0/19:0) + Water => DG(i-22:0/19:0/0:0) + Phosphate; catalysed by Phosphatidate phosphatase
5. DG(i-22:0/19:0/0:0) + Nonadecanoyl-CoA => TG(i-22:0/19:0/19:0) + Coenzyme A; catalysed by Diacylglycerol O-acyltransferase

Proteins:
Glycerol-3-phosphate dehydrogenase [NAD(+)], cytoplasmic (GPD1, Q5EA88)

Metabolites:
Coenzyme A; DG(i-22:0/19:0/0:0); Dihydroxyacetone phosphate; Glycerol 3-phosphate; Hydrogen Ion; Isodocosanoyl-CoA; LysoPA(i-22:0/0:0); NAD; NADH; Nonadecanoyl-CoA; PA(i-22:0/19:0); Phosphate; TG(i-22:0/19:0/19:0); Water

Description:
A triglyceride (TG, triacylglycerol, TAG, or triacylglyceride) is an ester derived from glycerol and three fatty acids. Triglycerides are the main constituents of body fat in humans and other animals, as well as vegetable fat. They are also present in the blood to enable the bidirectional transference of adipose fat and blood glucose from the liver, and are a major component of human skin oils. (Wikipedia) De novo biosynthesis of triglycerides is also known as the phosphatidic acid pathway, and it is mainly associated with the liver and adipose tissue. All membrane-localized enzymes are coloured dark green in the image. First, dihydroxyacetone phosphate (or glycerone phosphate) from glycolysis is used by the cytosolic enzyme glycerol-3-phosphate dehydrogenase [NAD(+)] to synthesize sn-glycerol 3-phosphate. Second, the mitochondrial outer membrane enzyme glycerol-3-phosphate acyltransferase esterifies an acyl-group to the sn-1 position of sn-glycerol 3-phosphate to form 1-acyl-sn-glycerol 3-phosphate (lysophosphatidic acid or LPA). The next three steps are localized to the endoplasmic reticulum membrane. The enzyme 1-acyl-sn-glycerol-3-phosphate acyltransferase converts LPA into phosphatidic acid (1,2-diacyl-sn-glycerol 3-phosphate) by esterifying an acyl-group to the sn-2 position of the glycerol backbone. Next, magnesium-dependent phosphatidate phosphatase catalyzes the conversion of phosphatidic acid into diacylglycerol. Last, the enzyme diacylglycerol O-acyltransferase synthesizes triacylglycerol from diacylglycerol and a fatty acyl-CoA.

References:
PMID 16305752, PMID 16276094, PMID 11860120, PMID 19393038, PMID 11827942, PMID 12077321